One subsystem of Model Exported from COBRA Toolbox (hongzhonglu/yeast_GEM_multi_omics_analysis), a genome-scale metabolic model of Saccharomyces cerevisiae S288C: 32 reactions and 6 genes.

1. peroxisomal acyl-CoA thioesterase
   decanoyl-CoA + H2O -> CoA + decanoate + H+  (cytoplasm)
   Genes: TES1

2. peroxisomal acyl-CoA thioesterase
   H2O + lauroyl-CoA -> CoA + H+ + laurate  (cytoplasm)
   Genes: TES1

3. peroxisomal acyl-CoA thioesterase
   H2O + palmitoyl-CoA -> CoA + H+ + palmitate  (cytoplasm)
   Genes: TES1

4. peroxisomal acyl-CoA thioesterase
   H2O + myristoyl-CoA -> CoA + H+ + myristate  (cytoplasm)
   Genes: TES1

5. peroxisomal acyl-CoA thioesterase
   H2O + stearoyl-CoA -> CoA + H+ + stearate  (cytoplasm)
   Genes: TES1

6. peroxisomal acyl-CoA thioesterase
   H2O + octanoyl-CoA -> CoA + H+ + octanoate  (cytoplasm)
   Genes: TES1

7. enoyl-ACP reductase (butanoyl-ACP)
   H+ + NADPH + trans-but-2-enoyl-ACP -> NADP(+) + butanoyl-ACP  (cytoplasm)
   Genes: ETR1

8. enoyl-ACP reductase (hexanoyl-ACP)
   H+ + NADPH + trans-hex-2-enoyl-ACP -> NADP(+) + hexanoyl-ACP  (cytoplasm)
   Genes: ETR1

9. enoyl-ACP reductase (octanoyl-ACP)
   H+ + NADPH + trans-oct-2-enoyl-ACP -> NADP(+) + octanoyl-ACP  (cytoplasm)
   Genes: ETR1

10. elongase I (3-oxotetradecanoyl-CoA)
   lauroyl-CoA + malonyl-CoA + H+ -> CO2 + CoA + 3-oxotetradecanoyl-CoA  (cytoplasm)
   Genes: ELO1

11. B-ketoacyl-CoA reductase ((S)-3-hydroxytetradecanoyl-CoA)
   H+ + 3-oxotetradecanoyl-CoA + NADPH -> NADP(+) + (S)-3-hydroxytetradecanoyl-CoA  (cytoplasm)
   Genes: IFA38

12. B-ketoacyl-CoA reductase (3-hydroxyoctadecanoyl-CoA)
   H+ + 3-oxooctadecanoyl-CoA + NADPH -> NADP(+) + 3-hydroxyoctadecanoyl-CoA  (cytoplasm)
   Genes: IFA38

13. B-ketoacyl-CoA reductase (3-hydroxyicosanoyl-CoA)
   H+ + 3-oxoicosanoyl-CoA + NADPH -> NADP(+) + 3-hydroxyicosanoyl-CoA  (cytoplasm)
   Genes: IFA38

14. B-ketoacyl-CoA reductase (3-hydroxydocosanoyl-CoA)
   H+ + 3-oxodocosanoyl-CoA + NADPH -> NADP(+) + 3-hydroxydocosanoyl-CoA  (cytoplasm)
   Genes: IFA38

15. B-ketoacyl-CoA reductase (3-hydroxytetracosanoyl-CoA)
   H+ + 3-oxotetracosanoyl-CoA + NADPH -> NADP(+) + 3-hydroxytetracosanoyl-CoA  (cytoplasm)
   Genes: IFA38
   Note: MetaNetX ID curated (PR #220)

16. B-ketoacyl-CoA reductase ((S)-3-hydroxyhexacosanoyl-CoA)
   H+ + 3-oxohexacosanoyl-CoA + NADPH -> NADP(+) + (S)-3-hydroxyhexacosanoyl-CoA  (cytoplasm)
   Genes: IFA38

17. trans-2-enoyl-CoA reductase (n-C14:0CoA)
   H+ + NADPH + trans-tetradec-2-enoyl-CoA -> myristoyl-CoA + NADP(+)  (cytoplasm)
   Genes: TSC13

18. elongase I (3-oxopalmitoyl-CoA)
   malonyl-CoA + H+ + myristoyl-CoA -> CO2 + CoA + 3-oxopalmitoyl-CoA  (cytoplasm)
   Genes: ELO1

19. B-ketoacyl-CoA reductase ((S)-3-hydroxypalmitoyl-CoA)
   H+ + 3-oxopalmitoyl-CoA + NADPH -> NADP(+) + (S)-3-hydroxypalmitoyl-CoA  (cytoplasm)
   Genes: IFA38

20. trans-2-enoyl-CoA reductase (n-C16:0CoA)
   H+ + NADPH + trans-hexadec-2-enoyl-CoA -> palmitoyl-CoA + NADP(+)  (cytoplasm)
   Genes: TSC13

21. palmitoyl-CoA desaturase (n-C16:0CoA -> n-C16:1CoA), ER membrane
   H+ + palmitoyl-CoA + oxygen + NADH -> 2 H2O + palmitoleoyl-CoA(4-) + NAD  (cytoplasm)
   Genes: OLE1

22. trans-2-enoyl-CoA reductase (n-C18:0CoA)
   H+ + NADPH + trans-octadec-2-enoyl-CoA -> stearoyl-CoA + NADP(+)  (cytoplasm)
   Genes: TSC13

23. stearoyl-CoA desaturase (n-C18:0CoA -> n-C18:1CoA), ER membrane
   H+ + stearoyl-CoA + oxygen + NADH -> 2 H2O + NAD + oleoyl-CoA  (cytoplasm)
   Genes: OLE1

24. trans-2-enoyl-CoA reductase (n-C20:0CoA)
   H+ + NADPH + trans-icos-2-enoyl-CoA -> icosanoyl-CoA + NADP(+)  (cytoplasm)
   Genes: TSC13

25. trans-2-enoyl-CoA reductase (n-C22:0CoA)
   H+ + NADPH + trans-docos-2-enoyl-CoA -> docosanoyl-CoA + NADP(+)  (cytoplasm)
   Genes: TSC13

26. trans-2-enoyl-CoA reductase (n-C24:0CoA)
   H+ + NADPH + trans-tetracos-2-enoyl-CoA -> tetracosanoyl-CoA + NADP(+)  (cytoplasm)
   Genes: TSC13

27. trans-2-enoyl-CoA reductase (n-C26:0CoA)
   H+ + NADPH + trans-hexacos-2-enoyl-CoA -> NADP(+) + hexacosanoyl-CoA  (cytoplasm)
   Genes: TSC13

28. peroxisomal acyl-CoA thioesterase (4:0)
   H2O + butanoyl-CoA -> CoA + 5 H+ + butyrate  (cytoplasm)
   Genes: TES1
   Note: model.S(608,926) curated (PR #222)

29. peroxisomal acyl-CoA thioesterase (6:0)
   H2O + hexanoyl-CoA -> CoA + 5 H+ + hexanoate  (cytoplasm)
   Genes: TES1
   Note: model.S(608,927) curated (PR #222)

30. peroxisomal acyl-CoA thioesterase (16:1)
   H2O + palmitoleoyl-CoA(4-) -> CoA + H+ + palmitoleate  (cytoplasm)
   Genes: TES1

31. peroxisomal acyl-CoA thioesterase (18:1)
   H2O + oleoyl-CoA -> CoA + H+ + oleate  (cytoplasm)
   Genes: TES1

32. palmitoyl-CoA hydrolase
   H2O + trans-2,cis-9-octadecadienoyl-CoA -> CoA + H+ + (9Z,12Z)-octadecadienoate  (cytoplasm)
   Note: metabolites observed in metabolomics data (PR #156)

Subsystem: Biosynthesis of unsaturated fatty acids